. (ModelSEED/MicrobiomeNotebooks): Cysteine and methionine metabolism
Organism: Butyricimonas virosa DSM 23226
15 reactions and 12 genes.
The model file names no subsystems; reactions are grouped by the subsystem or pathway that their identifiers have in BiGG, VMH, KEGG or MetaCyc, so a group may be only a fragment of its pathway.

1. acetyl-CoA:L-serine O-acetyltransferase, EC 2.3.1.30
   Acetyl-CoA + L-Serine → CoA + O-Acetyl-L-serine  (cytosol)
   Genes: DKBBKL_06665

2. 5-Methylthio-5-deoxy-D-ribose-1-phosphate ketol-isomerase, EC 5.3.1.23
   methylthioribose-1-phosphate ⇌ methylthioribulose-1-phosphate  (cytosol)
   Genes: DKBBKL_08720

3. S-Adenosyl-L-homocysteine homocysteinylribohydrolase, EC 3.2.2.9
   H2O + S-Adenosyl-homocysteine ⇌ Adenine + S-Ribosylhomocysteine  (cytosol)
   Genes: DKBBKL_01225

4. Methylthioadenosine methylthioribohydrolase, EC 3.2.2.16, 3.2.2.9
   H2O + 5-Methylthioadenosine ⇌ Adenine + 5-Methylthio-D-ribose  (cytosol)
   Genes: DKBBKL_01225 and DKBBKL_01225

5. S-(5-deoxy-D-ribos-5-yl)-L-homocysteine homocysteine-lyase[(4S)-4,5-dihydroxypentan-2,3-dione-forming], EC 4.4.1.21
   S-Ribosylhomocysteine → Homocysteine + N-(3-Oxododecanoyl)homoserine lactone  (cytosol)
   Genes: DKBBKL_01220

6. 5-Methyltetrahydrofolate:L-homocysteine S-methyltransferase, EC 2.1.1.13
   Homocysteine + 5-Methyltetrahydrofolate ⇌ L-Methionine + Tetrahydrofolate  (cytosol)
   Genes: DKBBKL_18360

7. ATP:L-methionine S-adenosyltransferase, EC 2.5.1.6
   H2O + ATP + L-Methionine → Phosphate + PPi + S-Adenosyl-L-methionine + H+  (cytosol)
   Genes: DKBBKL_10105

8. S-adenosyl-L-methionine carboxy-lyase [(5-deoxy-5-adenosyl)(3-aminopropyl)methylsulfonium-forming], EC 4.1.1.50
   S-Adenosyl-L-methionine + H+ → CO2 + S-Adenosylmethioninamine  (cytosol)

9. S-Adenosylmethioninamine:putrescine 3-aminopropyltransferase, EC 2.5.1.16
   Putrescine + S-Adenosylmethioninamine → H+ + 5-Methylthioadenosine + Spermidine  (cytosol)
   Genes: DKBBKL_12485

10. S-adenosyl-L-methionine methylthioadenosine-lyase (1-aminocyclopropane-1-carboxylate-forming), EC 4.4.1.14
   H+ + 5-Methylthioadenosine + 1-Aminocyclopropane-1-carboxylate → S-Adenosyl-L-methionine  (cytosol)

11. L-methionine:oxidized-thioredoxin S-oxidoreductase, EC 1.8.4.13, 1.8.4.14
   H2O + L-Methionine + trdox ⇌ L-Methionine S-oxide + trdrd  (cytosol)
   Genes: DKBBKL_17965 or DKBBKL_15030 or DKBBKL_17015

12. O-acetyl-L-homoserine acetate-lyase (L-homocysteine forming)
   O-Acetyl-L-homoserine + H2S2O3 + trdrd → Acetate + H+ + Sulfite + Homocysteine + trdox  (cytosol)

13. L-Cysteine:2-oxoglutarate aminotransferase, EC 2.6.1.1, 2.6.1.3
   2-Oxoglutarate + L-Cysteine ⇌ L-Glutamate + Mercaptopyruvate  (cytosol)
   Genes: DKBBKL_02175 or DKBBKL_19765

14. L-Cysteate:2-oxoglutarate aminotransferase, EC 2.6.1.1
   2-Oxoglutarate + L-Cysteate ⇌ L-Glutamate + 3-Sulfopyruvate  (cytosol)
   Genes: DKBBKL_02175 or DKBBKL_19765

15. Acetyl-CoA:L-homoserine O-acetyltransferase, EC 2.3.1.31
   Acetyl-CoA + L-Homoserine → CoA + O-Acetyl-L-homoserine  (cytosol)